# Cardiolipin Biosynthesis CL(18:1(9Z)/20:4(5Z,8Z,11Z,14Z)/20:4(5Z,8Z,11Z,14Z)/22:5(7Z,10Z,13Z,16Z,19Z)) (SMP0071042, PW072058)

Organism: Mus musculus
Category: Metabolic

## Steps
1. NADH + Dihydroxyacetone phosphate + Hydrogen Ion => NAD + Glycerol 3-phosphate; catalyst: Glycerol-3-phosphate dehydrogenase [NAD(+)], cytoplasmic (Gpd1)
2. Oleoyl-CoA + Glycerol 3-phosphate => Coenzyme A + LPA(18:1(9Z)/0:0); catalyst: Glycerol-3-phosphate acyltransferase 1, mitochondrial (Gpam)
3. LPA(18:1(9Z)/0:0) + Arachidonyl-CoA => PA(18:1(9Z)/20:4(5Z,8Z,11Z,14Z)) + Coenzyme A; catalyst: 1-acyl-sn-glycerol-3-phosphate acyltransferase epsilon (Agpat5)
4. Transport: PA(18:1(9Z)/20:4(5Z,8Z,11Z,14Z)) [Mitochondrial Outer Membrane] => PA(18:1(9Z)/20:4(5Z,8Z,11Z,14Z)) [Mitochondrial Inner Membrane]
5. PA(18:1(9Z)/20:4(5Z,8Z,11Z,14Z)) + Cytidine triphosphate => CDP-DG(18:1(9Z)/20:4(5Z,8Z,11Z,14Z)) + Pyrophosphate; catalyst: Phosphatidate cytidylyltransferase 2 (Cds2); EC 2.7.7.41
6. CDP-DG(18:1(9Z)/20:4(5Z,8Z,11Z,14Z)) + Glycerol 3-phosphate => Cytidine monophosphate + PGP(18:1(9Z)/20:4(5Z,8Z,11Z,14Z)); catalyst: CDP-diacylglycerol--glycerol-3-phosphate 3-phosphatidyltransferase, mitochondrial (Pgs1); EC 2.7.8.5
7. Water + PGP(18:1(9Z)/20:4(5Z,8Z,11Z,14Z)) => Phosphate + PG(18:1(9Z)/20:4(5Z,8Z,11Z,14Z)); catalyst: Phosphatidylglycerophosphatase and protein-tyrosine phosphatase 1 (Ptpmt1)
8. CDP-DG(20:4(5Z,8Z,11Z,14Z)/22:5(7Z,10Z,13Z,16Z,19Z)) + PG(18:1(9Z)/20:4(5Z,8Z,11Z,14Z)) => Cytidine monophosphate + CL(18:1(9Z)/20:4(5Z,8Z,11Z,14Z)/20:4(5Z,8Z,11Z,14Z)/22:5(7Z,10Z,13Z,16Z,19Z)); catalyst: Cardiolipin synthase (CMP-forming) (Crls1)

## Linked pathways
Glycolysis via Dihydroxyacetone phosphate

## Proteins
Glycerol-3-phosphate acyltransferase 1, mitochondrial (Gpam, Q61586); Phosphatidylglycerophosphatase and protein-tyrosine phosphatase 1 (Ptpmt1, Q66GT5); CDP-diacylglycerol--glycerol-3-phosphate 3-phosphatidyltransferase, mitochondrial (Pgs1, Q8BHF7); Phosphatidate cytidylyltransferase 2 (Cds2, Q99L43); 1-acyl-sn-glycerol-3-phosphate acyltransferase epsilon (Agpat5, Q9D1E8); Cardiolipin synthase (CMP-forming) (Crls1, Q80ZM8); Glycerol-3-phosphate dehydrogenase [NAD(+)], cytoplasmic (Gpd1, P13707)

## Metabolites
Arachidonyl-CoA; CDP-DG(18:1(9Z)/20:4(5Z,8Z,11Z,14Z)); CDP-DG(20:4(5Z,8Z,11Z,14Z)/22:5(7Z,10Z,13Z,16Z,19Z)); CL(18:1(9Z)/20:4(5Z,8Z,11Z,14Z)/20:4(5Z,8Z,11Z,14Z)/22:5(7Z,10Z,13Z,16Z,19Z)); Coenzyme A; Cytidine monophosphate; Cytidine triphosphate; Dihydroxyacetone phosphate; Glycerol 3-phosphate; Hydrogen Ion; LPA(18:1(9Z)/0:0); NAD; NADH; Oleoyl-CoA; PA(18:1(9Z)/20:4(5Z,8Z,11Z,14Z)); PG(18:1(9Z)/20:4(5Z,8Z,11Z,14Z)); PGP(18:1(9Z)/20:4(5Z,8Z,11Z,14Z)); Phosphate; Pyrophosphate; Water

## Description
Cardiolipin (CL) is an important component of the inner mitochondrial membrane where it constitutes about 20% of the total lipid composition. It is essential for the optimal function of numerous enzymes that are involved in mitochondrial energy metabolism (Wikipedia). Cardiolipin biosynthesis occurs mainly in the mitochondria, but there also exists an alternative synthesis route for CDP-diacylglycerol that takes place in the endoplasmic reticulum. This second route may supplement this pathway. All membrane-localized enzymes are coloured dark green in the image. First, dihydroxyacetone phosphate (or glycerone phosphate) from glycolysis is used by the cytosolic enzyme glycerol-3-phosphate dehydrogenase [NAD(+)] to synthesize sn-glycerol 3-phosphate. Second, the mitochondrial outer membrane enzyme glycerol-3-phosphate acyltransferase esterifies an acyl-group to the sn-1 position of sn-glycerol 3-phosphate to form 1-acyl-sn-glycerol 3-phosphate (lysophosphatidic acid or LPA). Third, the enzyme 1-acyl-sn-glycerol-3-phosphate acyltransferase converts LPA into phosphatidic acid (PA or 1,2-diacyl-sn-glycerol 3-phosphate) by esterifying an acyl-group to the sn-2 position of the glycerol backbone. PA is then transferred to the inner mitochondrial membrane to continue cardiolipin synthesis. Fourth, magnesium-dependent phosphatidate cytidylyltransferase catalyzes the conversion of PA into CDP-diacylglycerol. Fifth, CDP-diacylglycerol--glycerol-3-phosphate 3-phosphatidyltransferase synthesizes phosphatidylglycerophosphate (PGP). Sixth, phosphatidylglycerophosphatase and protein-tyrosine phosphatase dephosphorylates PGP to form phosphatidylglycerol (PG). Last, cardiolipin synthase catalyzes the synthesis of cardiolipin by transferring a phosphatidyl group from a second CDP-diacylglycerol to PG. It requires a divalent metal cation cofactor.